One subsystem of AGORA2 Ruminococcaceae nov ERR1022451, a genome-scale metabolic model of Ruminococcaceae nov ERR1022451, version 2.01: 11 reactions and 12 genes.

- S-Adenosyl-L-homocysteine + H2O ⇌ Adenosine + L-homocysteine in the cytosol. Adenosylhomocysteinase (EC 3.3.1.1), encoded by ERR1022451.contigs.RAST.CDS.3112.
- O-Acetyl-L-homoserine + Reduced thioredoxin + thiosulfate(2-) ⇌ Acetate + H+ + L-homocysteine + Sulfite + Oxidized thioredoxin in the cytosol. O-Acetyl-L-homoserine acetate-lyase (EC 2.5.1.49), encoded by ERR1022451.contigs.RAST.CDS.1069 or ERR1022451.contigs.RAST.CDS.2978.
- O-Acetyl-L-serine + Reduced thioredoxin + thiosulfate(2-) ⇌ Acetate + L-cysteine + H+ + Sulfite + Oxidized thioredoxin in the cytosol. cysteine synthase (Thiosulfate) (EC 2.5.1.47), encoded by ERR1022451.contigs.RAST.CDS.2456 or ERR1022451.contigs.RAST.CDS.1070.
- 5-Methyltetrahydrofolate + L-homocysteine ⇌ H+ + L-methionine + 5,6,7,8-Tetrahydrofolate in the cytosol. 5-MethyltetrahydrofolateL-homocysteine S-methyltransferase (EC 2.1.1.13), encoded by ERR1022451.contigs.RAST.CDS.1080 or ERR1022451.contigs.RAST.CDS.1079.
- ATP + H2O + L-methionine → S-Adenosyl-L-methionine + phosphate + Diphosphate in the cytosol. Methionine Adenosyltransferase (EC 2.5.1.6), encoded by ERR1022451.contigs.RAST.CDS.3108.
- O-Acetyl-L-homoserine + Hydrogen sulfide → Acetate + H+ + L-homocysteine in the cytosol. O-acetylhomoserine (thiol)-lyase (EC 2.5.1.49), encoded by ERR1022451.contigs.RAST.CDS.2978 or ERR1022451.contigs.RAST.CDS.1069.
- L-homoserine + Succinyl-CoA → CoA + O-Succinyl-L-homoserine in the cytosol. homoserine O-succinyltransferase (EC 2.3.1.46), encoded by ERR1022451.contigs.RAST.CDS.528.
- Hydrogen sulfide + O-Succinyl-L-homoserine → H+ + L-homocysteine + Succinate in the cytosol. O-succinylhomoserine lyase (H2S), irreversible (EC 4.2.99.9), encoded by ERR1022451.contigs.RAST.CDS.2978 or ERR1022451.contigs.RAST.CDS.1069.
- Acetyl-CoA + L-serine → O-Acetyl-L-serine + CoA in the cytosol. Serine acetyltransferase (EC 2.3.1.30), encoded by ERR1022451.contigs.RAST.CDS.1283.
- O-Acetyl-L-serine + Hydrogen sulfide → Acetate + L-cysteine + H+ in the cytosol. cysteine synthase (EC 2.5.1.47), encoded by ERR1022451.contigs.RAST.CDS.2456 or ERR1022451.contigs.RAST.CDS.1070.
- L-serine → Ammonium + Pyruvate in the cytosol. L-Serine Ammonia-Lyase Ec:4.3.1.17, encoded by ERR1022451.contigs.RAST.CDS.3221 and ERR1022451.contigs.RAST.CDS.3222.

Subsystem: Methionine and cysteine metabolism